thiazole component of thiamine diphosphate biosynthesis I in an organism or community that the file does not name
Subsystem of SRR22360819_bin.4 (ParkinsonLab/Chicken_microbiome), a genome-scale metabolic model of an organism or community that the file does not name. It holds 3 reactions and 2 genes.

reaction | equation | compartment | EC | gene rule | PMID
1-Deoxy-D-xylulose-5-phosphate pyruvate-lyase (carboxylating) | H+ + Pyruvate + Glyceraldehyde3-phosphate → CO2 + 1-deoxy-D-xylulose5-phosphate | cytosol | 2.2.1.7, 4.1.3.37 | k141_62496_12758_11055 | -
RXN-9787 | L-Cysteine + a [ThiI sulfur-carrier protein]-L-cysteine → L-Alanine + a ThiI persulfide | cytosol | 2.8.1.7 | k141_19394_8317_9447 | -
RXN-9788 | 2 Reducedferredoxin + a ThiI persulfide + Adenylated-ThiS-Proteins → AMP + 2 Oxidizedferredoxin + a [ThiI sulfur-carrier protein]-L-cysteine + C-terminal Gly-NH-CH(2)-C(O)SH residue | cytosol | 2.8.1.7 | k141_19394_8317_9447 | -